gimme_output (diCenzo-GC/Tn-Core): Glutathione metabolism
Organism: an organism or community that the file does not name
5 reactions and 10 genes.
The model file names no subsystems; reactions are grouped by the subsystem or pathway that their identifiers have in BiGG, VMH, KEGG or MetaCyc, so a group may be only a fragment of its pathway.

reaction | equation | compartment | EC | gene rule | PMID
rxn00650_c0: membrane alanyl aminopeptidase | H2O + Cys-Gly => Glycine + L-Cysteine | cytosol | 3.4.11.1, 3.4.11.2, 3.4.11.23 | smc02825 or sma1473 or smc02370 or (smb21002 or smc00298) or smc00585 | - Closed in the default model.
rxn00351_c0: gamma-L-Glutamyl-L-cysteine:glycine ligase (ADP-forming) | Glycine + ATP + gamma-Glutamylcysteine => H+ + ADP + Phosphate + GSH | cytosol | 6.3.2.3 | smc00419 | -
rxn00350_c0: glutathione hydralase (periplasmic) | H2O + GSH => L-Glutamate + Cys-Gly | cytosol | 2.3.2.2, 3.4.19.13 | smb20585 | - Closed in the default model.
rxn00646_c0: L-Glutamate:L-cysteine gamma-ligase (ADP-forming) | ATP + L-Cysteine + L-Glutamate => H+ + ADP + Phosphate + gamma-Glutamylcysteine | cytosol | 6.3.2.2 | smc00825 | -
rxn00086_c0: glutathione:NADP+ oxidoreductase | NADP + 2 GSH <=> H+ + NADPH + Oxidized glutathione | cytosol | 1.6.4.2, 1.8.1.7 | smc00154 | -